Phenylalanine metabolism in Ruminococcus sp. UBA6407
Subsystem of 1947433.0 (lanl/friendlyNets), a genome-scale metabolic model of Ruminococcus sp. UBA6407. It holds 4 reactions and 9 genes.
The model file names no subsystems; reactions are grouped by the subsystem or pathway that their identifiers have in BiGG, VMH, KEGG or MetaCyc, so a group may be only a fragment of its pathway.

- Acetaldehyde + NAD + CoA ⇌ NADH + Acetyl-CoA + H+ in the cytosol. acetaldehyde:NAD+ oxidoreductase (CoA-acetylating) (EC 1.2.1.10), encoded by MCR5730773.1 or MCR5729224.1 or MCR5730773.1.
- (3S)-3-Hydroxyadipyl-CoA + NAD + 4 H+ ⇌ 3-Oxoadipyl-CoA + NADH in the cytosol. (S)-3-hydroxyacyl-CoA:NAD+ oxidoreductase (EC 1.1.1.157, 1.1.1.35), encoded by MCR5730420.1.
- Pyruvate + Acetaldehyde ⇌ 4-Hydroxy-2-oxovalerate in the cytosol. 4-hydroxy-2-oxopentanoate pyruvate-lyase (acetaldehyde-forming) (EC 4.1.3.39), encoded by MCR5729528.1.
- 2-Oxoglutarate + L-Phenylalanine ⇌ L-Glutamate + Phenylpyruvate in the cytosol. L-Phenylalanine:2-oxoglutarate aminotransferase (EC 2.6.1.1, 2.6.1.5, 2.6.1.57), encoded by MCR5730623.1 or MCR5730071.1 or MCR5729952.1 or MCR5730311.1 or MCR5729127.1.

Genes: MCR5730773.1, MCR5729224.1, MCR5730420.1, MCR5729528.1, MCR5730623.1, MCR5730071.1, MCR5729952.1, MCR5730311.1, MCR5729127.1